Nucleotide excision repair - Micavibrio aeruginosavorus EPB
KEGG pathway man03420
Organism: Micavibrio aeruginosavorus EPB (Prokaryotes > Bacteria > Bdellovibrionota > Micavibrio)
The steps and any description are KEGG's general ones. This genome's genes are matched to them by orthology.
Only part of this genome's gene assignments is listed here.
Class: Genetic Information Processing > Replication and repair

Nucleotide excision repair (NER) is a mechanism to recognize and repair bulky DNA damage caused by compounds, environmental carcinogens, and exposure to UV-light. In humans hereditary defects in the NER pathway are linked to at least three diseases: xeroderma pigmentosum (XP), Cockayne syndrome (CS), and trichothiodystrophy (TTD). The repair of damaged DNA involves at least 30 polypeptides within two different sub-pathways of NER known as transcription-coupled repair (TCR-NER) and global genome repair (GGR-NER). TCR refers to the expedited repair of lesions located in the actively transcribed strand of genes by RNA polymerase II (RNAP II). In GGR-NER the first step of damage recognition involves XPC-hHR23B complex together with XPE complex (in prokaryotes, uvrAB complex). The following steps of GGR-NER and TCR-NER are similar.

## Genes
  A11S_1798: DNA ligase (NAD+) [K01972; EC 6.5.1.2]
  A11S_2182: DNA polymerase I [K02335; EC 2.7.7.7]
  A11S_62: ATP-dependent DNA helicase UvrD/PcrA/SRS2 [K03657; EC 5.6.2.4]
  A11S_1559: excinuclease ABC subunit A [K03701]
  A11S_612: excinuclease ABC subunit B [K03702]
  A11S_1691: excinuclease ABC subunit C [K03703]
  A11S_1533: transcription-repair coupling factor (superfamily II helicase) [K03723; EC 5.6.2.4]
